One subsystem of blankName (emilpaulitz/PCM), a genome-scale metabolic model of Synechocystis sp. PCC 6803: 12 reactions and 13 genes.

1. ATP phosphoribosyltransferase, EC 2.4.2.17
   ATP + 5-Phospho-alpha-D-ribose 1-diphosphate → Diphosphate + 1-(5-Phospho-D-ribosyl)-ATP  (cytosol)
   Genes: sll0900 and slr1560

2. phosphoribosyl-ATP pyrophosphatase, EC 3.6.1.31
   H2O + 1-(5-Phospho-D-ribosyl)-ATP → H+ + Diphosphate + Phosphoribosyl-AMP  (cytosol)
   Genes: slr0608

3. phosphoribosyl-AMP cyclohydrolase, EC 3.5.4.19
   H2O + Phosphoribosyl-AMP → 5-(5-Phospho-D-ribosylaminoformimino)-1-(5-phosphoribosyl)-imidazole-4-carboxamide  (cytosol)
   Genes: slr0608

4. 1-(5-phosphoribosyl)-5-[(5-phosphoribosylamino)methylideneamino)imidazole-4-carboxamide isomerase (irreversible), EC 5.3.1.16
   5-(5-Phospho-D-ribosylaminoformimino)-1-(5-phosphoribosyl)-imidazole-4-carboxamide → N-(5''-Phospho-D-1''-ribulosylformimino)-5-amino-1-(5''''-phospho-D-ribosyl)-4-imidazolecarboxamide  (cytosol)
   Genes: slr0652

5. Imidazole-glycerol-3-phosphate synthase, EC 4.1.3.-
   L-Glutamine + N-(5''-Phospho-D-1''-ribulosylformimino)-5-amino-1-(5''''-phospho-D-ribosyl)-4-imidazolecarboxamide → 1-(5''-Phosphoribosyl)-5-amino-4-imidazolecarboxamide + D-erythro-1-(Imidazol-4-yl)glycerol 3-phosphate + L-Glutamate + H+  (cytosol)
   Genes: sll1893 or slr0084

6. imidazoleglycerol-phosphate dehydratase, EC 4.2.1.19
   D-erythro-1-(Imidazol-4-yl)glycerol 3-phosphate → H2O + 3-(Imidazol-4-yl)-2-oxopropyl phosphate  (cytosol)
   Genes: slr0500

7. histidinol-phosphate transaminase, EC 2.6.1.9
   L-Glutamate + 3-(Imidazol-4-yl)-2-oxopropyl phosphate ⇌ 2-Oxoglutarate + L-Histidinol phosphate  (cytosol)
   Genes: sll1958

8. histidinol-phosphatase, EC 3.1.3.15
   H2O + L-Histidinol phosphate → L-Histidinol + Orthophosphate  (cytosol)
   Genes: sll0084

9. histidinol dehydrogenase, EC 1.1.1.23
   L-Histidinol + NAD+ → 2 H+ + L-Histidinal + NADH  (cytosol)
   Genes: slr0682 or slr1848

10. histidinal dehydrogenase, EC 1.1.1.23
   H2O + L-Histidinal + NAD+ → H+ + L-Histidine + NADH  (cytosol)
   Genes: slr0682 or slr1848

11. Histidyl-tRNA synthetase, EC 6.1.1.21
   ATP + L-Histidine + tRNA(His) → AMP + L-Histidyl-tRNA(His) + Diphosphate  (cytosol)
   Genes: slr0357

12. Imidazole acetaldeyde dehydrogenase, EC 1.2.1.3
   H2O + Imidazole-4-acetaldehyde + NAD+ → 2 H+ + Imidazole-4-acetate + NADH  (cytosol)
   Genes: slr0091

Subsystem: Histidine metabolism